Cardiolipin Biosynthesis CL(i-13:0/a-13:0/18:2(9Z,11Z)/18:2(9Z,11Z)) (SMP0055262, PW056170)

Organism: Homo sapiens
Category: Metabolite Pathway / Disease

Description:
Cardiolipin (CL) is an important component of the inner mitochondrial membrane where it constitutes about 20% of the total lipid composition. It is essential for the optimal function of numerous enzymes that are involved in mitochondrial energy metabolism. (Wikipedia) Cardiolipin biosynthesis occurs mainly in the mitochondria, but there also exists an alternative synthesis route for CDP-diacylglycerol that takes place in the endoplasmic reticulum. This second route may supplement this pathway. All membrane-localized enzymes are coloured dark green in the image. First, dihydroxyacetone phosphate (or glycerone phosphate) from glycolysis is used by the cytosolic enzyme glycerol-3-phosphate dehydrogenase [NAD(+)] to synthesize sn-glycerol 3-phosphate. Second, the mitochondrial outer membrane enzyme glycerol-3-phosphate acyltransferase esterifies an acyl-group to the sn-1 position of sn-glycerol 3-phosphate to form 1-acyl-sn-glycerol 3-phosphate (lysophosphatidic acid or LPA). Third, the enzyme 1-acyl-sn-glycerol-3-phosphate acyltransferase converts LPA into phosphatidic acid (PA or 1,2-diacyl-sn-glycerol 3-phosphate) by esterifying an acyl-group to the sn-2 position of the glycerol backbone. PA is then transferred to the inner mitochondrial membrane to continue cardiolipin synthesis. Fourth, magnesium-dependent phosphatidate cytidylyltransferase catalyzes the conversion of PA into CDP-diacylglycerol. Fifth, CDP-diacylglycerol--glycerol-3-phosphate 3-phosphatidyltransferase synthesizes phosphatidylglycerophosphate (PGP). Sixth, phosphatidylglycerophosphatase and protein-tyrosine phosphatase dephosphorylates PGP to form phosphatidylglycerol (PG). Last, cardiolipin synthase catalyzes the synthesis of cardiolipin by transferring a phosphatidyl group from a second CDP-diacylglycerol to PG. It requires a divalent metal cation cofactor. Newly synthesized cardiolipins undergo remodeling, a process carried out by the enzyme tafazzin. A mutated tafazzin gene disrupts this post-synthetic remodeling and causes Barth syndrome (BTHS), an X-linked human disease (PMID: 16973164). BTHS patients seem to lack acyl specificity and consequently, many potential cardiolipin species can exist (PMID: 16226238).

Proteins:
Phosphatidate cytidylyltransferase 2 (CDS2, O95674); Cardiolipin synthase (CRLS1, Q9UJA2); CDP-diacylglycerol--glycerol-3-phosphate 3-phosphatidyltransferase, mitochondrial (PGS1, Q32NB8); Glycerol-3-phosphate acyltransferase 1, mitochondrial (GPAM, Q9HCL2); Glycerol-3-phosphate dehydrogenase [NAD(+)], cytoplasmic (GPD1, P21695); Phosphatidylglycerophosphatase and protein-tyrosine phosphatase 1 (PTPMT1, Q8WUK0); 1-acyl-sn-glycerol-3-phosphate acyltransferase epsilon (AGPAT5, Q9NUQ2)

Metabolites:
Anteisotridecanoyl-CoA; CDP-DG(18:2(9Z,11Z)/18:2(9Z,11Z)); CDP-DG(i-13:0/a-13:0); CL(i-13:0/a-13:0/18:2(9Z,11Z)/18:2(9Z,11Z)); Coenzyme A; Cytidine monophosphate; Cytidine triphosphate; Dihydroxyacetone phosphate; Glycerol 3-phosphate; Hydrogen Ion; Isotridecanoyl-CoA; LPA(i-13:0/0:0); NAD; NADH; PA(i-13:0/a-13:0); PG(i-13:0/a-13:0); PGP(i-13:0/a-13:0); Phosphate; Pyrophosphate; Water

Reactions:
1. NADH + Dihydroxyacetone phosphate + Hydrogen Ion => NAD + Glycerol 3-phosphate; catalyst: Glycerol-3-phosphate dehydrogenase [NAD(+)], cytoplasmic (GPD1)
2. Isotridecanoyl-CoA + Glycerol 3-phosphate => Coenzyme A + LPA(i-13:0/0:0); catalyst: Glycerol-3-phosphate acyltransferase 1, mitochondrial (GPAM)
3. Anteisotridecanoyl-CoA + LPA(i-13:0/0:0) => Coenzyme A + PA(i-13:0/a-13:0); catalyst: 1-acyl-sn-glycerol-3-phosphate acyltransferase epsilon (AGPAT5)
4. Cytidine triphosphate + PA(i-13:0/a-13:0) => CDP-DG(i-13:0/a-13:0) + Pyrophosphate; catalyst: Phosphatidate cytidylyltransferase 2 (CDS2); EC 2.7.7.41
5. CDP-DG(i-13:0/a-13:0) + Glycerol 3-phosphate => Cytidine monophosphate + PGP(i-13:0/a-13:0); catalyst: CDP-diacylglycerol--glycerol-3-phosphate 3-phosphatidyltransferase, mitochondrial (PGS1); EC 2.7.8.5
6. PGP(i-13:0/a-13:0) + Water => PG(i-13:0/a-13:0) + Phosphate; catalyst: Phosphatidylglycerophosphatase and protein-tyrosine phosphatase 1 (PTPMT1)
7. PG(i-13:0/a-13:0) + CDP-DG(18:2(9Z,11Z)/18:2(9Z,11Z)) => Cytidine monophosphate + CL(i-13:0/a-13:0/18:2(9Z,11Z)/18:2(9Z,11Z)); catalyst: Cardiolipin synthase (CRLS1)

Linked pathways:
Glycolysis via Dihydroxyacetone phosphate

References:
PMID 16678169, PMID 21173190, PMID 22409430, PMID 18238778, PMID 16460752, PMID 24549054, PMID 7772607, PMID 14702039, PMID 17974005